AGORA2 Streptococcus agalactiae FSL F2 343: Aminosugar metabolism
Organism: Streptococcus agalactiae FSL F2 343
18 reactions and 23 genes.

1. Hexosaminidase (AHEXASE3), EC 3.2.1.52
   N,N-diacetylchitobiose + Water <-> 2 N-acetyl-D-glucosamine  (cytosol)
   Genes: SAG0042_RS111365

2. N-Acetylglucosamine Kinase (ACGAMK), EC 2.7.1.59
   N-acetyl-D-glucosamine + ATP -> N-acetyl-D-glucosamine 6-phosphate(2-) + ADP + proton  (cytosol)

3. N-Acetylglucosamine-6-Phosphate Deacetylase (AGDC), EC 3.5.1.25
   N-acetyl-D-glucosamine 6-phosphate(2-) + Water -> Acetate + D-Glucosamine 6-phosphate  (cytosol)
   Genes: SAG0042_RS120250 or nagA [WP_000170470.1]

4. Glucosamine-6-Phosphate Deaminase (G6PDA), EC 3.5.99.6
   D-Glucosamine 6-phosphate + Water -> D-Fructose 6-phosphate + Ammonium  (cytosol)
   Genes: WP_001263956.1 or SAG0042_RS111825

5. Glutamine-Fructose-6-Phosphate Transaminase (GF6PTA), EC 2.6.1.16
   D-Fructose 6-phosphate + L-glutamine -> D-Glucosamine 6-phosphate + L-glutamate  (cytosol)
   Genes: 1154800.3.1862.peg

6. N-acetylmannosamine 6-phosphate epimerase (AMANAPEr), EC 5.1.3.9
   N-acetyl-D-mannosamine 6-phosphate(2-) <-> N-acetyl-D-glucosamine 6-phosphate(2-)  (cytosol)
   Genes: WP_001120326.1 or SAG0042_RS116400

7. UDPglucosamine 4-epimerase (G4E)
   UDP-glucosamine <-> UDP-galactosamine  (cytosol)
   Genes: SAG0042_RS118520

8. UDP-N-Acetylglucosamine Diphosphorylase (UAGDP), EC 2.7.7.23
   N-Acetyl-D-glucosamine 1-phosphate + proton + UTP -> Diphosphate + UDP-N-acetyl-alpha-D-glucosamine(2-)  (cytosol)
   Genes: 1154800.3.1474_5_4.peg

9. UDP-N-acetylglucosamine 2-epimerase (UAG2E), EC 5.1.3.14
   UDP-N-acetyl-alpha-D-glucosamine(2-) <-> UDP-N-acetyl-D-mannosamine  (cytosol)
   Genes: SAG0042_RS115875 or WP_000717643.1

10. beta-1,4-N-acetylmannosaminyltransferase (UACMAMAT), EC 2.4.1.187
   UDP-N-acetyl-D-mannosamine + Undecaprenyl diphospho N-acetyl-glucosamine <-> N-Acetyl-beta-D-mannosaminyl-1,4-N-acetyl-D- glucosaminyldiphosphoundecaprenol + proton + UDP  (cytosol)

11. UDP-N-acetyl-D-glucosamine 2-epimerase (Hydrolysis) (UAG2EMA), EC 3.2.1.183, 5.1.3.14, 5.1.3.7
   Water + UDP-N-acetyl-alpha-D-glucosamine(2-) <-> N-acetyl-D-mannosamine + proton + UDP  (cytosol)
   Genes: WP_000717643.1 or SAG0042_RS115875

12. N-acetylneuraminate synthase (ACNAMS), EC 2.5.1.56, 4.1.3.19
   N-acetyl-D-mannosamine + Water + Phosphoenolpyruvate -> N-acetylneuraminate + hydrogenphosphate  (cytosol)
   Genes: (WP_000262522.1 or SAG0042_RS115870) or WP_000003962.1

13. N-Acetylneuraminate lyase (ACNML), EC 4.1.3.3
   N-acetylneuraminate -> N-acetyl-D-mannosamine + Pyruvate  (cytosol)
   Genes: (SAG0042_RS116430 or WP_000654093.1) or (SAG0042_RS116430 or WP_000654093.1)

14. N-Acetyl-D-Mannosamine Kinase (AMANK), EC 2.7.1.60
   N-acetyl-D-mannosamine + ATP -> N-acetyl-D-mannosamine 6-phosphate(2-) + ADP + proton  (cytosol)
   Genes: SAG0042_RS116435

15. N-Acetylneuraminate 9-Phosphate Pyruvate-Lyase (Pyruvate-Phosphorylating) (ACNAM9PL), EC 2.5.1.57
   N-acetyl-D-mannosamine 6-phosphate(2-) + Water + Phosphoenolpyruvate -> N-Acetylneuraminate 9-phosphate + hydrogenphosphate  (cytosol)
   Genes: WP_000003962.1

16. CMP Sialic Acid Synthase (CMPSAS), EC 2.7.7.43
   N-acetylneuraminate + CTP -> CMP-N-acetyl-beta-neuraminate(2-) + Diphosphate  (cytosol)
   Genes: SAG0042_RS115885

17. UDP-N-Acetylglucosamine 4-Epimerase (UAG4E), EC 5.1.3.7
   UDP-N-acetyl-alpha-D-glucosamine(2-) <-> UDP-N-acetyl-D-galactosamine(2-)  (cytosol)
   Genes: SAG0042_RS118520

18. UDP-N-acetylglucosamine 1-carboxyvinyltransferase (EC 2.5.1.7) (UAGCVT_r)
   Phosphoenolpyruvate + UDP-N-acetyl-alpha-D-glucosamine(2-) <-> hydrogenphosphate + UDP-N-acetyl-3-O-(1-carboxyvinyl)-D-glucosamine  (cytosol)
   Genes: SAG0042_RS112020 or WP_000357881.1 or WP_001226236.1 or SAG0042_RS112135

Genes: WP_000003962.1, WP_000262522.1, SAG0042_RS115870, SAG0042_RS116430, WP_000654093.1, SAG0042_RS120250, nagA, SAG0042_RS111365, WP_001120326.1, SAG0042_RS116400, SAG0042_RS116435, SAG0042_RS115885, SAG0042_RS118520, WP_001263956.1, SAG0042_RS111825, 1154800.3.1862.peg, SAG0042_RS115875, WP_000717643.1, SAG0042_RS112020, WP_000357881.1, WP_001226236.1, SAG0042_RS112135, 1154800.3.1474_5_4.peg